One subsystem of AOryzifermentans (Anna-cell/mimeco), a genome-scale metabolic model of an organism or community that the file does not name: 4 reactions and 7 genes.

reaction | equation | compartment | EC | gene rule | PMID
L-Tryptophan:2-oxoglutarate aminotransferase | 2-Oxoglutarate + L-Tryptophan <=> L-Glutamate + Indolepyruvate | cytosol | 2.6.1.1, 2.6.1.57, 2.6.1.27 | WP_089179365.1 or WP_089179366.1 | -
5-Hydroxy-L-tryptophan:2-oxoglutarate aminotransferase | 2-Oxoglutarate + 5-Hydroxy-L-tryptophan <=> L-Glutamate + 5-Hydroxyindolepyruvate | cytosol | 2.6.1.1, 2.6.1.57, 2.6.1.27 | WP_089179365.1 or WP_089179366.1 | -
4-hydroxybenzaldehyde:NAD+ oxidoreductase | H2O + NAD + p-Hydroxybenzaldehyde <=> 2 H+ + NADH + 4-Hydroxybenzoate | cytosol | 1.2.1.28 | WP_006116615.1 or WP_063353568.1 or WP_089179393.1 or WP_089179402.1 or WP_089179531.1 | -
3-hydroxybenzaldehyde:NAD+ oxidoreductase | H2O + NAD + 3-Hydroxybenzaldehyde <=> 2 H+ + NADH + 3-Hydroxybenzoate | cytosol | 1.2.1.28 | WP_006116615.1 or WP_063353568.1 or WP_089179393.1 or WP_089179402.1 or WP_089179531.1 | -

Subsystem: 4-hydroxybenzoate biosynthesis I (eukaryotes)